AGORA2 Salmonella enterica subsp enterica serovar Agona str 03 O 05: Tyrosine metabolism
Organism: Salmonella enterica subsp enterica serovar Agona str 03 O 05
20 reactions and 29 genes.

1. 3, 4-Dihydroxyphenylethyleneglycol:NAD+ Oxidoreductase, EC 1.1.1.1
   3,4-Dihydroxymandelaldehyde + H+ + NADH <=> 3,4-Dihydroxyphenylethyleneglycol + NAD+  (cytosol)
   Genes: SA03_RS17215 or SA03_RS18130 or WP_000864936.1 or WP_000152567.1 or SA03_RS26920

2. 3-Hydroxyphenylacetate,NADH:oxygen oxidoreductase (3-hydroxylating), EC 1.14.13.3
   3-Hydroxyphenylacetate + H+ + NADH + O2 => (3,4-dihydroxyphenyl)acetate + H2O + NAD+  (cytosol)
   Genes: SA03_RS19225

3. 3,4-dihydroxyphenylacetate 2,3-dioxygenase, EC 1.13.11.15
   (3,4-dihydroxyphenyl)acetate + O2 => 5-Carboxymethyl-2-hydroxymuconate semialdehyde + H+  (cytosol)
   Genes: (WP_000516978.1 or SA03_RS19245) or (WP_000516978.1 or SA03_RS19245)

4. 4 carboxy 2 hydroxymuconate 6 semialdehyde dehydrogenase, EC 1.1.1.312
   5-Carboxymethyl-2-hydroxymuconate semialdehyde + H2O + NAD+ => 5-Carboxymethyl-2-hydroxymuconate + 2 H+ + NADH  (cytosol)
   Genes: WP_000723524.1 or SA03_RS19240

5. 5 carboxymethyl 2 hydroxymuconate delta isomerase, EC 5.3.3.10
   5-Carboxymethyl-2-hydroxymuconate <=> 5-Carboxy-2-oxohept-3-enedioate  (cytosol)
   Genes: SA03_RS19250

6. 5 carboxy 2 oxohept 3 enedioate decarboxylation, EC 4.1.1.68
   5-Carboxy-2-oxohept-3-enedioate + H+ => 2-Hydroxyhepta-2-4-dienedioate + CO2  (cytosol)
   Genes: SA03_RS19235

7. 2-hydroxyhepta-2,4-diene-1,7-dioate isomerase, EC 4.1.1.68
   2-Hydroxyhepta-2-4-dienedioate <=> 2-Oxohept-3-ene-1,7-dioate  (cytosol)
   Genes: WP_000679210.1 or SA03_RS19235

8. 2-oxo-hept-3-ene-1,7-dioate hydratase, EC 4.2.1.-
   2-Oxohept-3-ene-1,7-dioate + H2O => 2,4-Dihydroxyhept-2-enedioate  (cytosol)
   Genes: WP_000884794.1 or SA03_RS19255

9. 2,4-dihydroxyhept-2-ene-1,7-dioic acid aldolase, EC 4.1.2.52
   2,4-Dihydroxyhept-2-enedioate => Pyruvate + Succinic semialdehyde  (cytosol)
   Genes: SA03_RS19260

10. Gentisate:oxygen 1,2-oxidoreductase (decyclizing)
   2,5-dihydroxybenzoate + O2 <=> H+ + Maleylpyruvate  (cytosol)
   Genes: SA03_RS28140 or WP_001289857.1

11. 3-Maleylpyruvate cis-trans-isomerase
   Maleylpyruvate <=> 3-Fumarylpyruvate  (cytosol)
   Genes: WP_000969432.1 or WP_000861341.1

12. Arogenate dehydrogenase (NAD+), EC 1.3.1.43
   L-Arogenate + NAD+ <=> CO2 + NADH + L-tyrosine  (cytosol)
   Genes: 1265636.3.1632_10_23.peg

13. 2-iminoacetate synthase
   S-Adenosyl-L-methionine + NADPH + L-tyrosine <=> 5-Deoxyadenosine + H+ + Iminoglycine + L-methionine + NADP+ + p-Cresol  (cytosol)
   Genes: 1265636.3.4880.peg

14. Tyrosine Transaminase, EC 2.6.1.1, 2.6.1.5, 2.6.1.57, 2.6.1.9
   2-Oxoglutarate + L-tyrosine <=> 3-(4-hydroxyphenyl)pyruvate + L-glutamate  (cytosol)
   Genes: 1265636.3.1442_16.peg or 1265636.3.2607_21.peg or 1265636.3.2994_20.peg

15. 4-Hydroxyphenylpyruvate:oxygen oxidoreductase (decarboxylating)
   2 3-(4-hydroxyphenyl)pyruvate + O2 => 2 4-hydroxyphenylacetate + 2 CO2  (cytosol)
   Genes: WP_000815324.1

16. 4-hydroxyphenylacetate,nadh[c]:oxygen oxidoreductase (3-hydroxylating), EC 1.14.13.3
   4-hydroxyphenylacetate + H+ + NADH + O2 => (3,4-dihydroxyphenyl)acetate + H2O + NAD+  (cytosol)
   Genes: SA03_RS19225

17. prephenate dehydrogenase, EC 1.3.1.12
   NAD+ + Prephenate => 3-(4-hydroxyphenyl)pyruvate + CO2 + NADH  (cytosol)
   Genes: 1265636.3.1632_10_23.peg

18. PrephenateNADP+ oxidoreductase(decarboxylating), EC 1.3.1.13
   NADP+ + Prephenate => 3-(4-hydroxyphenyl)pyruvate + CO2 + NADPH  (cytosol)
   Genes: SA03_RS14525

19. ATP:[protein]-L-tyrosine O-phosphotransferase (receptor-type)
   ATP + H+ + Protein tyrosine <=> Protein Tyrosine Phosphate + ADP  (cytosol)
   Genes: WP_001145339.1

20. Catechol O-Methyltransferase, EC 2.1.1.6
   S-Adenosyl-L-methionine + Tyramine => N-methyltyraminium + S-Adenosyl-L-homocysteine + H+  (cytosol)
   Genes: SA03_RS20950